Alcanivorax-pacificus (paromita98/RECONSTRUCTION-OF-GENOME-SCALE-METABOLIC-MODEL): choline degradation II
Organism: Isoalcanivorax pacificus
4 reactions and 2 genes.

- O2 + 2 Choline → 2 H2O + 2 Betaine aldehyde in the cytosol. Choline:oxygen 1-oxidoreductase (EC 1.1.3.17), encoded by NZ_CP004387_1_2574997_2573390 or NZ_CP004387_1_913642_912062.
- H2O + O2 + Betaine aldehyde → H+ + H2O2 + BET in the cytosol. betaine aldehyde:oxygen oxidoreductase (EC 1.1.3.17), encoded by NZ_CP004387_1_2574997_2573390 or NZ_CP004387_1_913642_912062.
- O2 + Choline → H2O2 + Betaine aldehyde in the cytosol. Choline:oxygen 1-oxidoreductase (EC 1.1.3.17), encoded by NZ_CP004387_1_2574997_2573390 or NZ_CP004387_1_913642_912062.
- H2O + 2 O2 + Choline → H+ + 2 H2O2 + BET in the cytosol. choline oxidase (EC 1.1.3.17), encoded by NZ_CP004387_1_2574997_2573390 or NZ_CP004387_1_913642_912062.